Arginine and proline metabolism in Chlamydomonas reinhardtii
Subsystem of iCre1355_hetero (FarukEfe/McMasterU-iGEM-2025-Modelling), a genome-scale metabolic model of Chlamydomonas reinhardtii. It holds 37 reactions and 28 genes.

- Acetyl-CoA + L-Glutamate -> Coenzyme A + N-Acetyl-L-glutamate + H+ in the cytosol. amino-acid N-acetyltransferase, encoded by Cre02.g144800.t1.1.
- N2-Acetyl-L-ornithine + L-Glutamate <-> L-Ornithine + N-Acetyl-L-glutamate in the cytosol. glutamate N-acetyltransferase, encoded by Cre16.g694850.t1.2.
- ATP + N-Acetyl-L-glutamate -> ADP + N-Acetyl-L-glutamyl 5-phosphate in the cytosol. acetylglutamate kinase, encoded by Cre01.g015000.t1.2 or Cre17.g705700.t1.2.
- N-Acetyl-L-glutamyl 5-phosphate + Nicotinamide adenine dinucleotide phosphate - reduced + H+ -> N-Acetyl-L-glutamate 5-semialdehyde + Phosphate + Nicotinamide adenine dinucleotide phosphate in the cytosol. N-acetyl-gamma-glutamyl-phosphate reductase, encoded by Cre03.g146187.t1.1.
- N-Acetyl-L-glutamate 5-semialdehyde + L-Glutamate <-> N2-Acetyl-L-ornithine + 2-Oxoglutarate in the cytosol. acetylornithine transaminase, encoded by Cre06.g278163.t1.1.
- N2-Acetyl-L-ornithine + H2O -> Acetate + L-Ornithine in the cytosol. acetylornithine deacetylase aminoacylase, encoded by Cre02.g105500.t1.2.
- Carbamoyl phosphate + L-Ornithine <-> Phosphate + L-Citrulline in the cytosol. ornithine carbamoyltransferase (EC 2.1.3.3), encoded by Cre12.g489700.t1.2.
- ATP + L-Citrulline + L-Aspartate -> AMP + Diphosphate + N(omega)-(L-Arginino)succinate + 2 H+ in the cytosol. argininosuccinate synthase (EC 6.3.4.5), encoded by Cre09.g416050.t1.2.
- N(omega)-(L-Arginino)succinate <-> Fumarate + L-Arginine in the cytosol. argininosuccinate lyase (EC 4.3.2.1), encoded by Cre01.g021251.t1.1.
- L-Arginine + H2O + H+ -> L-Citrulline + Ammonium in the cytosol. arginine deiminase (EC 3.5.3.6), encoded by Cre08.g360350.t1.1 or Cre08.g360350.t2.1.
- ATP + L-Arginine + tRNA(Arg) -> AMP + Diphosphate + L-Arginyl-tRNA(Arg) + H+ in the cytosol. arginine---tRNA ligase, encoded by Cre03.g143887.t1.1.
- L-Arginyl-tRNA(Arg) + H2O -> L-Arginine + tRNA(Arg) in the cytosol. arginine-tRNA aminoacylhydrolase, encoded by Cre17.g747297.t1.1 or Cre02.g076600.t1.2.
- L-Arginine + O2 + Nicotinamide adenine dinucleotide phosphate - reduced -> Nitric oxide + L-Citrulline + Nicotinamide adenine dinucleotide phosphate + 2 H+ in the cytosol. nitric-oxide synthase (EC 1.14.13.39), encoded by Cre09.g400550.t1.2.
- L-Arginine + O2 + Nicotinamide adenine dinucleotide phosphate - reduced + H+ -> N-(omega)-Hydroxyarginine + Nicotinamide adenine dinucleotide phosphate + H2O in the cytosol. L-Arginine,NADPH:oxygen oxidoreductase (N-(omega)-hydroxyarginine-forming) (EC 1.14.13.39), encoded by Cre09.g400550.t1.2.
- Nicotinamide adenine dinucleotide phosphate - reduced + 2 N-(omega)-Hydroxyarginine + 2 O2 + H+ -> Nicotinamide adenine dinucleotide phosphate + 2 Nitric oxide + 2 L-Citrulline + 2 H2O in the cytosol. N-(omega)-Hydroxyarginine,NADPH:oxygen oxidoreductase (nitric-oxide-forming) (EC 1.14.13.39), encoded by Cre09.g400550.t1.2.
- 4-Aminobutanoate + L-Histidine -> Homocarnosine + H2O in the cytosol. alpha-Aminobutyryl histidine hydrolase (EC 3.4.13.18, 3.4.13.20, 3.4.13.3), encoded by Cre13.g607000.t1.2.
- L-Glutamate 5-phosphate + Nicotinamide adenine dinucleotide phosphate - reduced + H+ -> L-Glutamate 5-semialdehyde + Phosphate + Nicotinamide adenine dinucleotide phosphate in the mitochondria. glutamate-5-semialdehyde dehydrogenase, mitochondria, encoded by Cre03.g146527.t1.1.
- L-Glutamate 5-semialdehyde + Nicotinamide adenine dinucleotide + H2O <-> L-Glutamate + Nicotinamide adenine dinucleotide - reduced + 2 H+ in the mitochondria. L-glutamate gamma-semialdehyde:NAD+ oxidoreductase, encoded by Cre12.g520350.t1.2.
- N-Acetyl-L-glutamate 5-semialdehyde + L-Glutamate <-> N2-Acetyl-L-ornithine + 2-Oxoglutarate in the mitochondria. acetylornithine transaminase, mitochondria, encoded by Cre06.g278163.t1.1.
- L-Ornithine + 2-Oxoglutarate -> L-Glutamate 5-semialdehyde + L-Glutamate in the mitochondria. L-Ornithine:2-oxo-acid aminotransferase (EC 2.6.1.13), encoded by Cre11.g474800.t1.2.
- L-Glutamate + Nicotinamide adenine dinucleotide + H2O -> 2-Oxoglutarate + Ammonium + Nicotinamide adenine dinucleotide - reduced + H+ in the mitochondria. glutamate dehydrogenase, mitochondria (EC 1.4.1.2, 1.4.1.3, 1.4.1.4), encoded by Cre05.g232150.t1.2 or Cre09.g388800.t1.2.
- L-Glutamate 5-phosphate + Nicotinamide adenine dinucleotide phosphate - reduced + H+ -> L-Glutamate 5-semialdehyde + Phosphate + Nicotinamide adenine dinucleotide phosphate in the glyoxysome. glutamate-5-semialdehyde dehydrogenase, glyoxysome (EC 1.2.1.41), encoded by Cre03.g146527.t1.1.
- L-1-Pyrroline-3-hydroxy-5-carboxylate + Nicotinamide adenine dinucleotide phosphate - reduced + 2 H+ -> trans-4-Hydroxy-L-proline (protein-linked) + Nicotinamide adenine dinucleotide phosphate in the cytosol. Trans-4-Hydroxy-L-proline:NADP+ 5-oxidoreductase, encoded by Cre03.g154550.t1.1.
- L-1-Pyrroline-3-hydroxy-5-carboxylate + Nicotinamide adenine dinucleotide + 2 H2O -> L-erythro-4-Hydroxyglutamate + Nicotinamide adenine dinucleotide - reduced + H+ in the cytosol. L-1-pyrroline-3-hydroxy-5-carboxylate:NAD+ oxidoreductase, encoded by Cre12.g520350.t1.2.
- Carbamoyl phosphate + L-Ornithine <-> Phosphate + L-Citrulline in the chloroplast. ornithine carbamoyltransferase, chloroplast (EC 2.1.3.3), encoded by Cre12.g489700.t1.2.
- Carbamoyl phosphate + L-Ornithine <-> Phosphate + L-Citrulline in the mitochondria. ornithine carbamoyltransferase, mitochondrial (EC 2.1.3.3), encoded by Cre12.g489700.t1.2.
- ATP + L-Glutamate -> ADP + L-Glutamate 5-phosphate in the cytosol. glutamate 5-kinase (EC 2.7.2.11), encoded by Cre17.g705850.t1.2.
- L-Glutamate 5-phosphate + Nicotinamide adenine dinucleotide phosphate - reduced + H+ -> L-Glutamate 5-semialdehyde + Phosphate + Nicotinamide adenine dinucleotide phosphate in the cytosol. glutamate-5-semialdehyde dehydrogenase, encoded by Cre03.g146527.t1.1.
- L-Glutamate 5-semialdehyde <-> 1-Pyrroline-5-carboxylate + H2O + H+ in the cytosol. Glutamate semialdehyde conversion, no gene assigned.
- 1-Pyrroline-5-carboxylate + Nicotinamide adenine dinucleotide phosphate - reduced + 2 H+ -> L-Proline + Nicotinamide adenine dinucleotide phosphate in the cytosol. pyrroline-5-carboxylate reductase (EC 1.5.1.2), encoded by Cre03.g154550.t1.1.
- ATP + L-Proline + tRNA(Pro) -> AMP + Diphosphate + L-Prolyl-tRNA(Pro) + H+ in the cytosol. proline---tRNA ligase, encoded by Cre09.g406200.t1.2 or Cre10.g429100.t1.2.
- L-Prolyl-tRNA(Pro) + H2O -> L-Proline + tRNA(Pro) in the cytosol. proline-tRNA aminoacylhydrolase, encoded by Cre17.g747297.t1.1 or Cre02.g076600.t1.2.
- L-Glutamate + Nicotinamide adenine dinucleotide + H2O -> 2-Oxoglutarate + Ammonium + Nicotinamide adenine dinucleotide - reduced + H+ in the chloroplast. glutamate dehydrogenase (EC 1.4.1.2, 1.4.1.3, 1.4.1.4), no gene assigned.
- L-Glutamate + Nicotinamide adenine dinucleotide phosphate + H2O -> 2-Oxoglutarate + Ammonium + Nicotinamide adenine dinucleotide phosphate - reduced + H+ in the chloroplast. glutamate dehydrogenase [NAD(P)+] (EC 1.4.1.13, 1.4.1.3, 1.4.1.4), no gene assigned.
- L-Proline + Ubiquinone <-> 1-Pyrroline-5-carboxylate + Ubiquinol + H+ in the mitochondria. L-proline:quinone oxidoreductase, encoded by Cre01.g036850.t1.2 or Cre16.g648350.t1.1.
- 1-Pyrroline-5-carboxylate + Nicotinamide adenine dinucleotide phosphate - reduced + 2 H+ -> L-Proline + Nicotinamide adenine dinucleotide phosphate in the mitochondria. pyrroline-5-carboxylate reductase, mitochondria (EC 1.5.1.2), encoded by Cre03.g154550.t1.1.
- 1-Pyrroline-5-carboxylate + Nicotinamide adenine dinucleotide + 2 H2O -> L-Glutamate + Nicotinamide adenine dinucleotide - reduced + H+ in the mitochondria. (S)-1-pyrroline-5-carboxylate:NAD+ oxidoreductase, encoded by Cre12.g520350.t1.2.

Genes: Cre06.g278163.t1.1, Cre16.g694850.t1.2, Cre12.g520350.t1.2, Cre01.g036850.t1.2, Cre16.g648350.t1.1, Cre02.g144800.t1.1, Cre13.g607000.t1.2, Cre03.g146187.t1.1, Cre01.g015000.t1.2, Cre17.g705700.t1.2, Cre02.g105500.t1.2, Cre08.g360350.t1.1, Cre08.g360350.t2.1, Cre03.g143887.t1.1, Cre03.g146527.t1.1, Cre09.g400550.t1.2, Cre11.g474800.t1.2, Cre03.g154550.t1.1, Cre09.g406200.t1.2, Cre10.g429100.t1.2, Cre17.g747297.t1.1, Cre02.g076600.t1.2, Cre01.g021251.t1.1, Cre12.g489700.t1.2, Cre09.g416050.t1.2, Cre17.g705850.t1.2, Cre05.g232150.t1.2, Cre09.g388800.t1.2